Metabolic pathways - Mycolicibacterium monacense (part 4 of 9)
KEGG pathway mmon01100
Organism: Mycolicibacterium monacense (Prokaryotes > Bacteria > Actinomycetota > Mycolicibacterium)
The steps and any description are KEGG's general ones. This genome's genes are matched to them by orthology.

Serine biosynthesis, glycerate-3P => serine (module M00020, complete in this genome):
2) 3-Phosphonooxypyruvate <=> O-Phospho-L-serine. O-Phospho-L-serine + 2-Oxoglutarate <=> 3-Phosphonooxypyruvate + L-Glutamate (R04173, EC 2.6.1.52). Catalysed by phosphoserine aminotransferase: EWR22_24190.
3) O-Phospho-L-serine <=> L-Serine. O-Phospho-L-serine + H2O <=> L-Serine + Orthophosphate (R00582, EC 3.1.3.3). Catalysed by phosphoserine phosphatase: serB (EWR22_09410).

C10-C20 isoprenoid biosynthesis, bacteria (module M00364, complete in this genome):
1) Dimethylallyl diphosphate + Isopentenyl diphosphate <=> Geranyl diphosphate. Dimethylallyl diphosphate + Isopentenyl diphosphate <=> Diphosphate + Geranyl diphosphate (R01658, EC 2.5.1.1). Catalysed by geranylgeranyl diphosphate synthase, type I: EWR22_11480, EWR22_16920, EWR22_27360; geranylgeranyl diphosphate synthase, type II: EWR22_11780.
2) Geranyl diphosphate + Isopentenyl diphosphate <=> trans,trans-Farnesyl diphosphate. Geranyl diphosphate + Isopentenyl diphosphate <=> Diphosphate + trans,trans-Farnesyl diphosphate (R02003, EC 2.5.1.10). Catalysed by geranylgeranyl diphosphate synthase, type I: EWR22_11480, EWR22_16920, EWR22_27360; geranylgeranyl diphosphate synthase, type II: EWR22_11780.
3) trans,trans-Farnesyl diphosphate + Isopentenyl diphosphate <=> Geranylgeranyl diphosphate. trans,trans-Farnesyl diphosphate + Isopentenyl diphosphate <=> Diphosphate + Geranylgeranyl diphosphate (R02061, EC 2.5.1.29). Catalysed by geranylgeranyl diphosphate synthase, type I: EWR22_11480, EWR22_16920, EWR22_27360; geranylgeranyl diphosphate synthase, type II: EWR22_11780.

Proline biosynthesis, glutamate => proline (module M00015, complete in this genome):
1) L-Glutamate <=> L-Glutamyl 5-phosphate. ATP + L-Glutamate <=> ADP + L-Glutamyl 5-phosphate (R00239, EC 2.7.2.11). Catalysed by glutamate 5-kinase: EWR22_18305.
2) L-Glutamyl 5-phosphate <=> L-Glutamate 5-semialdehyde. L-Glutamate 5-semialdehyde + Orthophosphate + NADP+ <=> L-Glutamyl 5-phosphate + NADPH + H+ (R03313, EC 1.2.1.41). Catalysed by glutamate-5-semialdehyde dehydrogenase: EWR22_18260.
3) L-Glutamate 5-semialdehyde <=> (S)-1-Pyrroline-5-carboxylate. L-Glutamate 5-semialdehyde <=> (S)-1-Pyrroline-5-carboxylate + H2O (R03314). Non-enzymatic.
4) (S)-1-Pyrroline-5-carboxylate <=> L-Proline. Reaction R01251 (EWR22_03515), as in step 3 of module M00972.

Propanoyl-CoA metabolism, propanoyl-CoA => succinyl-CoA (module M00741, complete in this genome):
1) Propanoyl-CoA <=> (S)-Methylmalonyl-CoA. ATP + Propanoyl-CoA + HCO3- <=> ADP + Orthophosphate + (S)-Methylmalonyl-CoA (R01859, EC 6.4.1.3). Catalysed by acetyl-CoA/propionyl-CoA/long-chain acyl-CoA carboxylase, biotin carboxylase, biotin carboxyl carrier protein: EWR22_06865; acetyl-CoA/propionyl-CoA carboxylase carboxyl transferase subunit: EWR22_17430; propionyl-CoA/long-chain acyl-CoA carboxylase carboxyl transferase subunit: EWR22_06890; acyl-CoA carboxylase epsilon subunit: EWR22_06885.
2) (S)-Methylmalonyl-CoA <=> (R)-Methylmalonyl-CoA. (R)-Methylmalonyl-CoA <=> (S)-Methylmalonyl-CoA (R02765, EC 5.1.99.1). Catalysed by methylmalonyl-CoA/ethylmalonyl-CoA epimerase: mce (EWR22_19785).
3) (R)-Methylmalonyl-CoA <=> Succinyl-CoA (R00833, EC 5.4.99.2). Catalysed by methylmalonyl-CoA mutase: EWR22_16485, mutA (EWR22_16490); methylmalonyl-CoA mutase, N-terminal domain: EWR22_19580; methylmalonyl-CoA mutase, C-terminal domain: EWR22_19575.

Dissimilatory nitrate reduction, nitrate => ammonia (module M00530, complete in this genome):
1) Nitrate <=> Nitrite. Nitrite + Acceptor + H2O <=> Nitrate + Reduced acceptor (R00798, EC 1.7.99.-). Catalysed by nitrate reductase / nitrite oxidoreductase, alpha subunit: EWR22_06685; nitrate reductase / nitrite oxidoreductase, beta subunit: narH (EWR22_06680); nitrate reductase gamma subunit: narI (EWR22_06670). Alternatively: Nitrate + Hydroquinone <=> Nitrite + Quinone + H2O (R09497, EC 1.7.5.1). Catalysed by nitrate reductase / nitrite oxidoreductase, alpha subunit: EWR22_06685; nitrate reductase / nitrite oxidoreductase, beta subunit: narH; nitrate reductase gamma subunit: narI.
2) Nitrite <=> Ammonia. Ammonia + 3 NAD+ + 2 H2O <=> Nitrite + 3 NADH + 3 H+ (R00787, EC 1.7.1.15, 1.7.1.4). Catalysed by nitrite reductase (NADH) large subunit: EWR22_01385; nitrite reductase (NADH) small subunit: nirD (EWR22_01390); nitrite reductase [NAD(P)H] small subunit: EWR22_16735; nitrite reductase [NAD(P)H] large subunit: EWR22_16730.

Phthalate degradation, phthalate => protocatechuate (module M00636, complete in this genome):
1) Phthalate <=> Phthalate 3,4-cis-dihydrodiol. Phthalate + Oxygen + NADH + H+ <=> Phthalate 3,4-cis-dihydrodiol + NAD+ (R09227, EC 1.14.12.-). Catalysed by phthalate 3,4-dioxygenase subunit alpha: EWR22_08275; phthalate 3,4-dioxygenase subunit beta: EWR22_08280; phthalate 3,4-dioxygenase ferredoxin component: EWR22_08295; phthalate 3,4-dioxygenase ferredoxin reductase component: EWR22_08300.
2) Phthalate 3,4-cis-dihydrodiol <=> 3,4-Dihydroxyphthalate. Phthalate 3,4-cis-dihydrodiol + NAD+ <=> 3,4-Dihydroxyphthalate + NADH + H+ (R09228, EC 1.3.1.-). Catalysed by phthalate 3,4-cis-dihydrodiol dehydrogenase: hcaB (EWR22_08290).
3) 3,4-Dihydroxyphthalate <=> 3,4-Dihydroxybenzoate. 3,4-Dihydroxyphthalate <=> 3,4-Dihydroxybenzoate + CO2 (R01634, EC 4.1.1.69). Catalysed by 3,4-dihydroxyphthalate decarboxylase: EWR22_08570.

Phosphatidylethanolamine (PE) biosynthesis, PA => PS => PE (module M00093, complete in this genome):
1) Phosphatidate <=> CDP-diacylglycerol. CTP + Phosphatidate <=> Diphosphate + CDP-diacylglycerol (R01799, EC 2.7.7.41). Catalysed by phosphatidate cytidylyltransferase: EWR22_10185.
2) CDP-diacylglycerol <=> Phosphatidylserine. CDP-diacylglycerol + L-Serine <=> CMP + Phosphatidylserine (R01800, EC 2.7.8.8). Catalysed by CDP-diacylglycerol---serine O-phosphatidyltransferase: pssA (EWR22_03135).
3) Phosphatidylserine <=> Phosphatidylethanolamine. Phosphatidylserine <=> Phosphatidylethanolamine + CO2 (R02055, EC 4.1.1.65). Catalysed by phosphatidylserine decarboxylase: EWR22_03140.

GDP-Man biosynthesis, Fru-6P => GDP-Man (module M01000, complete in this genome):
1) D-Fructose 6-phosphate <=> D-Mannose 6-phosphate. D-Mannose 6-phosphate <=> D-Fructose 6-phosphate (R00772, EC 5.3.1.8). Catalysed by mannose-6-phosphate isomerase: manA (EWR22_07070).
2) D-Mannose 6-phosphate <=> D-Mannose 1-phosphate (R01818, EC 5.4.2.8). Catalysed by phosphomannomutase: EWR22_06580, EWR22_07060.
3) D-Mannose 1-phosphate <=> GDP-mannose. GTP + D-Mannose 1-phosphate <=> Diphosphate + GDP-mannose (R00885, EC 2.7.7.13). Catalysed by mannose-1-phosphate guanylyltransferase: EWR22_07025.

Phosphate acetyltransferase-acetate kinase pathway, acetyl-CoA => acetate (module M00579, complete in this genome):
1) Acetyl-CoA <=> Acetyl phosphate. Acetyl-CoA + Orthophosphate <=> CoA + Acetyl phosphate (R00230, EC 2.3.1.8). Catalysed by phosphate acetyltransferase: EWR22_02850.
2) Acetyl phosphate <=> Acetate. ATP + Acetate <=> ADP + Acetyl phosphate (R00315, EC 2.7.2.1). Catalysed by acetate kinase: EWR22_02855.

UDP-GlcA/GalA biosynthesis, UDP-Glc => UDP-GlcA => UDP-GalA (module M00999, complete in this genome):
1) UDP-glucose <=> UDP-glucuronate. UDP-glucose + H2O + 2 NAD+ <=> UDP-glucuronate + 2 NADH + 2 H+ (R00286, EC 1.1.1.22). Catalysed by UDPglucose 6-dehydrogenase: EWR22_05005, EWR22_16440.
2) UDP-glucuronate <=> UDP-D-galacturonate (R01385, EC 5.1.3.6). Catalysed by UDP-glucuronate 4-epimerase: EWR22_19225.

UDP-Galf biosynthesis, UDP-Glc => UDP-Galf (module M01004, complete in this genome):
1) UDP-glucose <=> UDP-alpha-D-galactose (R00291, EC 5.1.3.2). Catalysed by UDP-glucose 4-epimerase: EWR22_02205, EWR22_03530, EWR22_17350, EWR22_24385, galE (EWR22_25875).
2) UDP-alpha-D-galactose <=> UDP-alpha-D-galactofuranose (R00505, EC 5.4.99.9). Catalysed by UDP-galactopyranose mutase: glf (EWR22_27090).

Meromycolic acid biosynthesis, initiation and elongation FAS II (KasA and KasB) (module M00886, partly present):
1) Acetyl-CoA <=> Malonyl-CoA. Reaction R00742 (EWR22_07330, EWR22_06865, EWR22_17430), as in step 1 of module M00082.
2) Malonyl-CoA + Acyl-carrier protein <=> Malonyl-[acyl-carrier protein]. Reaction R01626 (EWR22_05205, EWR22_17410, EWR22_18830), as in step 2 of module M00082.
3) Long-chain acyl-CoA + Malonyl-[acyl-carrier protein] => Long-chain 3-oxoacyl-[acyl-carrier protein]. Reaction R13257. No gene is listed for this step.
4) From the product of step 2: Long-chain acyl-[acyl-carrier protein] + Malonyl-[acyl-carrier protein] => Long-chain 3-oxoacyl-[acyl-carrier protein]. Long-chain acyl-[acyl-carrier protein] + Malonyl-[acyl-carrier protein] <=> Long-chain 3-oxoacyl-[acyl-carrier protein] + CO2 + Acyl-carrier protein (R13258, EC 2.3.1.293). Catalysed by meromycolic acid 3-oxoacyl-[acyl-carrier protein] synthase I: EWR22_17420.
5) Long-chain 3-oxoacyl-[acyl-carrier protein] => Long-chain (3R)-3-hydroxyacyl-[acyl-carrier protein]. Long-chain (3R)-3-hydroxyacyl-[acyl-carrier protein] + NADP+ <=> Long-chain 3-oxoacyl-[acyl-carrier protein] + NADPH + H+ (R13259, EC 1.1.1.-). Catalysed by meromycolic acid 3-oxoacyl-[acyl-carrier protein] reductase: EWR22_12480.
6) Long-chain (3R)-3-hydroxyacyl-[acyl-carrier protein] => Long-chain trans-2-enoyl-[acyl-carrier protein]. Long-chain (3R)-3-hydroxyacyl-[acyl-carrier protein] <=> Long-chain trans-2-enoyl-[acyl-carrier protein] + H2O (R13260, EC 4.2.1.-). Catalysed by meromycolic acid (3R)-3-hydroxyacyl-[acyl-carrier protein] dehydratase HadA: hadA (EWR22_04960); meromycolic acid (3R)-3-hydroxyacyl-[acyl-carrier protein] dehydratase HadB: hadB (EWR22_04965); meromycolic acid (3R)-3-hydroxyacyl-[acyl-carrier protein] dehydratase HadAB: EWR22_28630.
7) Long-chain trans-2-enoyl-[acyl-carrier protein] => Long-chain acyl-[acyl-carrier protein]. Long-chain acyl-[acyl-carrier protein] + NAD+ <=> Long-chain trans-2-enoyl-[acyl-carrier protein] + NADH + H+ (R13261, EC 1.3.1.118). Catalysed by meromycolic acid enoyl-[acyl-carrier protein] reductase: fabI (EWR22_12485).
8) From the product of step 2: Very-long-chain acyl-[acyl-carrier protein] + Malonyl-[acyl-carrier protein] => Very-long-chain 3-oxoacyl-[acyl-carrier protein]. Very-long-chain acyl-[acyl-carrier protein] + Malonyl-[acyl-carrier protein] <=> Very-long-chain 3-oxoacyl-[acyl-carrier protein] + CO2 + Acyl-carrier protein (R13262, EC 2.3.1.293). Catalysed by meromycolic acid 3-oxoacyl-[acyl-carrier protein] synthase I: EWR22_17420.
9) Very-long-chain 3-oxoacyl-[acyl-carrier protein] => Very-long-chain (3R)-3-hydroxyacyl-[acyl-carrier protein]. Very-long-chain (3R)-3-hydroxyacyl-[acyl-carrier protein] + NADP+ <=> Very-long-chain 3-oxoacyl-[acyl-carrier protein] + NADPH + H+ (R13263, EC 1.1.1.-). Catalysed by meromycolic acid 3-oxoacyl-[acyl-carrier protein] reductase: EWR22_12480.
10) Very-long-chain (3R)-3-hydroxyacyl-[acyl-carrier protein] => Very-long-chain trans-2-enoyl-[acyl-carrier protein]. Very-long-chain (3R)-3-hydroxyacyl-[acyl-carrier protein] <=> Very-long-chain trans-2-enoyl-[acyl-carrier protein] + H2O (R13264, EC 4.2.1.-). Catalysed by meromycolic acid (3R)-3-hydroxyacyl-[acyl-carrier protein] dehydratase HadA: hadA; meromycolic acid (3R)-3-hydroxyacyl-[acyl-carrier protein] dehydratase HadB: hadB; meromycolic acid (3R)-3-hydroxyacyl-[acyl-carrier protein] dehydratase HadAB: EWR22_28630.
11) Very-long-chain trans-2-enoyl-[acyl-carrier protein] => Very-long-chain acyl-[acyl-carrier protein]. Very-long-chain acyl-[acyl-carrier protein] + NAD+ <=> Very-long-chain trans-2-enoyl-[acyl-carrier protein] + NADH + H+ (R13265, EC 1.3.1.118). Catalysed by meromycolic acid enoyl-[acyl-carrier protein] reductase: fabI.
12) From the product of step 2: Ultra-long-chain mono-unsaturated acyl-[acyl-carrier protein] + Malonyl-[acyl-carrier protein] <=> Ultra-long-chain mono-unsaturated 3-oxo-fatty acyl-[acyl-carrier protein]. Ultra-long-chain mono-unsaturated acyl-[acyl-carrier protein] + Malonyl-[acyl-carrier protein] <=> Ultra-long-chain mono-unsaturated 3-oxo-fatty acyl-[acyl-carrier protein] + CO2 + Acyl-carrier protein (R13266, EC 2.3.1.293). Catalysed by meromycolic acid 3-oxoacyl-[acyl-carrier protein] synthase I: EWR22_17420.
13) Ultra-long-chain mono-unsaturated 3-oxo-fatty acyl-[acyl-carrier protein] <=> Ultra-long-chain mono-unsaturated (3R)-3-hydroxyacyl-[acyl-carrier protein]. Ultra-long-chain mono-unsaturated (3R)-3-hydroxyacyl-[acyl-carrier protein] + NADP+ <=> Ultra-long-chain mono-unsaturated 3-oxo-fatty acyl-[acyl-carrier protein] + NADPH + H+ (R13267, EC 1.1.1.-). Catalysed by meromycolic acid 3-oxoacyl-[acyl-carrier protein] reductase: EWR22_12480.
14) Ultra-long-chain mono-unsaturated (3R)-3-hydroxyacyl-[acyl-carrier protein] <=> Ultra-long-chain mono-unsaturated trans-2-enoyl-[acyl-carrier protein]. Ultra-long-chain mono-unsaturated (3R)-3-hydroxyacyl-[acyl-carrier protein] <=> Ultra-long-chain mono-unsaturated trans-2-enoyl-[acyl-carrier protein] + H2O (R13268, EC 4.2.1.-). Catalysed by meromycolic acid (3R)-3-hydroxyacyl-[acyl-carrier protein] dehydratase HadA: hadA; meromycolic acid (3R)-3-hydroxyacyl-[acyl-carrier protein] dehydratase HadB: hadB; meromycolic acid (3R)-3-hydroxyacyl-[acyl-carrier protein] dehydratase HadAB: EWR22_28630.
15) Ultra-long-chain mono-unsaturated trans-2-enoyl-[acyl-carrier protein] <=> Ultra-long-chain mono-unsaturated acyl-[acyl-carrier protein]. Ultra-long-chain mono-unsaturated acyl-[acyl-carrier protein] + NAD+ <=> Ultra-long-chain mono-unsaturated trans-2-enoyl-[acyl-carrier protein] + NADH + H+ (R13269, EC 1.3.1.118). Catalysed by meromycolic acid enoyl-[acyl-carrier protein] reductase: fabI.
16) From the product of step 2: Ultra-long-chain di-unsaturated acyl-[acyl-carrier protein] + Malonyl-[acyl-carrier protein] <=> Ultra-long-chain di-unsaturated 3-oxo-fatty acyl-[acyl-carrier protein]. Ultra-long-chain di-unsaturated acyl-[acyl-carrier protein] + Malonyl-[acyl-carrier protein] <=> Ultra-long-chain di-unsaturated 3-oxo-fatty acyl-[acyl-carrier protein] + CO2 + Acyl-carrier protein (R13270, EC 2.3.1.294). Catalysed by meromycolic acid 3-oxoacyl-[acyl-carrier protein] synthase II: EWR22_04110, EWR22_17425.
17) Ultra-long-chain di-unsaturated 3-oxo-fatty acyl-[acyl-carrier protein] <=> Ultra-long-chain di-unsaturated (3R)-3-hydroxyacyl-[acyl-carrier protein]. Ultra-long-chain di-unsaturated (3R)-3-hydroxyacyl-[acyl-carrier protein] + NADP+ <=> Ultra-long-chain di-unsaturated 3-oxo-fatty acyl-[acyl-carrier protein] + NADPH + H+ (R13271, EC 1.1.1.-). Catalysed by meromycolic acid 3-oxoacyl-[acyl-carrier protein] reductase: EWR22_12480.
18) Ultra-long-chain di-unsaturated (3R)-3-hydroxyacyl-[acyl-carrier protein] <=> Ultra-long-chain di-unsaturated trans-2-enoyl-[acyl-carrier protein]. Ultra-long-chain di-unsaturated (3R)-3-hydroxyacyl-[acyl-carrier protein] <=> Ultra-long-chain di-unsaturated trans-2-enoyl-[acyl-carrier protein] + H2O (R13272, EC 4.2.1.-). Catalysed by meromycolic acid (3R)-3-hydroxyacyl-[acyl-carrier protein] dehydratase HadB: hadB; meromycolic acid (3R)-3-hydroxyacyl-[acyl-carrier protein] dehydratase HadC: hadC (EWR22_04970); meromycolic acid (3R)-3-hydroxyacyl-[acyl-carrier protein] dehydratase HadD: EWR22_03540.
19) Ultra-long-chain di-unsaturated trans-2-enoyl-[acyl-carrier protein] <=> Ultra-long-chain di-unsaturated acyl-[acyl-carrier protein]. Ultra-long-chain di-unsaturated acyl-[acyl-carrier protein] + NAD+ <=> Ultra-long-chain di-unsaturated trans-2-enoyl-[acyl-carrier protein] + NADH + H+ (R13273, EC 1.3.1.118). Catalysed by meromycolic acid enoyl-[acyl-carrier protein] reductase: fabI.

Reductive citrate cycle (Arnon-Buchanan cycle) (module M00173, partly present):
1) Acetyl-CoA <=> Pyruvate. Reaction R01196 (EWR22_18405, EWR22_18400, nifJ), as in the alternative to steps 1-3 of module M00307. Alternatively: Reaction R10866 (nifJ), as in the alternative to steps 1-3 of module M00307.
2) Pyruvate <=> Phosphoenolpyruvate. ATP + Pyruvate + H2O <=> AMP + Phosphoenolpyruvate + Orthophosphate (R00199, EC 2.7.9.2). Catalysed by pyruvate, water dikinase: EWR22_17620. Alternatively: ATP + Pyruvate + Orthophosphate <=> AMP + Phosphoenolpyruvate + Diphosphate (R00206, EC 2.7.9.1). Catalysed by pyruvate, orthophosphate dikinase: EWR22_21045.
3) Phosphoenolpyruvate <=> Oxaloacetate. Orthophosphate + Oxaloacetate <=> H2O + Phosphoenolpyruvate + CO2 (R00345, EC 4.1.1.31). Catalysed by phosphoenolpyruvate carboxylase: EWR22_12255.
- Alternative to steps 2-3: Pyruvate <=> Oxaloacetate. ATP + Pyruvate + HCO3- <=> ADP + Orthophosphate + Oxaloacetate (R00344, EC 6.4.1.1). Catalysed by pyruvate carboxylase: EWR22_09870.
4) Oxaloacetate <=> (S)-Malate. Reaction R00342. No gene is listed for this step.
5) (S)-Malate <=> Fumarate. Reaction R01082 (EWR22_22320), as in step 9 of module M00009.
6) Fumarate <=> Succinate. Reaction R02164 (EWR22_01360, EWR22_06505, EWR22_08340, EWR22_01355, EWR22_06500, sdhC, EWR22_06510), as in step 8 of module M00009.
7) Succinate <=> Succinyl-CoA. Reaction R00405 (sucD, EWR22_23380), as in step 7 of module M00009.
8) Succinyl-CoA <=> 2-Oxoglutarate. Reaction R01197 (EWR22_18405, EWR22_18400), as in the alternative to steps 4-5 of module M00009.
9) 2-Oxoglutarate <=> Isocitrate. Reaction R00267 (EWR22_06415), as in step 3 of module M00009.
10) Isocitrate <=> cis-Aconitate. Reaction R01900 (acnA), as in step 2 of module M00009.
11) cis-Aconitate <=> Citrate. Reaction R01325 (acnA), as in step 2 of module M00009.
12) Citrate <=> (3S)-Citryl-CoA. Reaction R01322. No gene is listed for this step.
13) (3S)-Citryl-CoA <=> Oxaloacetate + Acetyl-CoA. Reaction R00354. No gene is listed for this step.

Tetrahydrofolate biosynthesis, GTP => THF (module M00126, partly present):
1) GTP <=> Formamidopyrimidine nucleoside triphosphate. GTP + H2O <=> Formamidopyrimidine nucleoside triphosphate (R00428, EC 3.5.4.16). Catalysed by GTP cyclohydrolase IA: folE (EWR22_25775).
2) Formamidopyrimidine nucleoside triphosphate <=> 2,5-Diaminopyrimidine nucleoside triphosphate. Formamidopyrimidine nucleoside triphosphate + H2O <=> 2,5-Diaminopyrimidine nucleoside triphosphate + Formate (R05046, EC 3.5.4.16). Catalysed by GTP cyclohydrolase IA: folE.
3) 2,5-Diaminopyrimidine nucleoside triphosphate <=> 2,5-Diamino-6-(5'-triphosphoryl-3',4'-trihydroxy-2'-oxopentyl)-amino-4-oxopyrimidine (R05048, EC 3.5.4.16). Catalysed by GTP cyclohydrolase IA: folE.
4) 2,5-Diamino-6-(5'-triphosphoryl-3',4'-trihydroxy-2'-oxopentyl)-amino-4-oxopyrimidine <=> 7,8-Dihydroneopterin 3'-triphosphate. 7,8-Dihydroneopterin 3'-triphosphate + H2O <=> 2,5-Diamino-6-(5'-triphosphoryl-3',4'-trihydroxy-2'-oxopentyl)-amino-4-oxopyrimidine (R04639, EC 3.5.4.16). Catalysed by GTP cyclohydrolase IA: folE.
5) 7,8-Dihydroneopterin 3'-triphosphate <=> Dihydroneopterin phosphate. Reaction R04638. No gene is listed for this step.
6) Dihydroneopterin phosphate <=> 7,8-Dihydroneopterin. Reaction R04621. No gene is listed for this step.
7) 7,8-Dihydroneopterin <=> 6-(Hydroxymethyl)-7,8-dihydropterin. 7,8-Dihydroneopterin <=> Glycolaldehyde + 6-(Hydroxymethyl)-7,8-dihydropterin (R03504, EC 4.1.2.25). Catalysed by 7,8-dihydroneopterin aldolase/epimerase/oxygenase: folB (EWR22_25765).
8) 6-(Hydroxymethyl)-7,8-dihydropterin <=> 6-Hydroxymethyl-7,8-dihydropterin diphosphate. ATP + 6-(Hydroxymethyl)-7,8-dihydropterin <=> AMP + 6-Hydroxymethyl-7,8-dihydropterin diphosphate (R03503, EC 2.7.6.3). Catalysed by 2-amino-4-hydroxy-6-hydroxymethyldihydropteridine diphosphokinase: folK (EWR22_25760).
9) From the product of step 7: 6-(Hydroxymethyl)-7,8-dihydropterin <=> Dihydropteroate. 6-(Hydroxymethyl)-7,8-dihydropterin + 4-Aminobenzoate <=> Dihydropteroate + H2O (R03066, EC 2.5.1.15). Catalysed by dihydropteroate synthase: folP (EWR22_25770).
10) From the product of step 8: 6-Hydroxymethyl-7,8-dihydropterin diphosphate <=> Dihydropteroate. 6-Hydroxymethyl-7,8-dihydropterin diphosphate + 4-Aminobenzoate <=> Diphosphate + Dihydropteroate (R03067, EC 2.5.1.15). Catalysed by dihydropteroate synthase: folP.
11) Dihydropteroate <=> Dihydrofolate. ATP + Dihydropteroate + L-Glutamate <=> ADP + Orthophosphate + Dihydrofolate (R02237, EC 6.3.2.12, 6.3.2.17). Catalysed by dihydrofolate synthase / folylpolyglutamate synthase: EWR22_18355.
12) Dihydrofolate <=> Tetrahydrofolate. Tetrahydrofolate + NAD+ <=> Dihydrofolate + NADH + H+ (R00936, EC 1.5.1.3). Catalysed by dihydrofolate reductase: EWR22_10745. Alternatively: Tetrahydrofolate + NADP+ <=> Dihydrofolate + NADPH + H+ (R00939, EC 1.5.1.3). Catalysed by dihydrofolate reductase: EWR22_10745.

Cobalamin biosynthesis, aerobic, uroporphyrinogen III => precorrin 2 => cobyrinate a,c-diamide (module M00925, partly present):
1) Uroporphyrinogen III <=> Precorrin 2. Reaction R03194 (cobA, EWR22_03565), as in step 6 of module M00846.
2) Precorrin 2 <=> Precorrin 3A. S-Adenosyl-L-methionine + Precorrin 2 <=> S-Adenosyl-L-homocysteine + Precorrin 3A + H+ (R03948, EC 2.1.1.130). Catalysed by precorrin-2 C20-methyltransferase / precorrin-3B C17-methyltransferase: EWR22_12635.
3) Precorrin 3A <=> Precorrin 3B. Precorrin 3A + Oxygen + NADH + H+ <=> Precorrin 3B + NAD+ + H2O (R05217, EC 1.14.13.83). Catalysed by precorrin-3B synthase: cobG (EWR22_12645).
4) Precorrin 3B <=> Precorrin 4. S-Adenosyl-L-methionine + Precorrin 3B <=> S-Adenosyl-L-homocysteine + Precorrin 4 (R05180, EC 2.1.1.131). Catalysed by precorrin-2 C20-methyltransferase / precorrin-3B C17-methyltransferase: EWR22_12635.
5) Precorrin 4 <=> Precorrin 5. S-Adenosyl-L-methionine + Precorrin 4 <=> S-Adenosyl-L-homocysteine + Precorrin 5 (R05181, EC 2.1.1.133). Catalysed by precorrin-4/cobalt-precorrin-4 C11-methyltransferase: cobM (EWR22_12620).
6) Precorrin 5 <=> Precorrin 6X. Precorrin 6X + Acetate + S-Adenosyl-L-homocysteine <=> Precorrin 5 + S-Adenosyl-L-methionine + H2O (R05219, EC 2.1.1.152). Catalysed by precorrin-6A synthase: EWR22_23440.
7) Precorrin 6X <=> Precorrin 6Y. Precorrin 6Y + NADP+ <=> Precorrin 6X + NADPH + H+ (R05150, EC 1.3.1.54). Catalysed by precorrin-6A/cobalt-precorrin-6A reductase: EWR22_12625.
8) Precorrin 6Y <=> Precorrin 8X. 2 S-Adenosyl-L-methionine + Precorrin 6Y <=> 2 S-Adenosyl-L-homocysteine + Precorrin 8X + CO2 (R05149, EC 2.1.1.132). Catalysed by precorrin-6B C5,15-methyltransferase / cobalt-precorrin-6B C5,C15-methyltransferase: EWR22_12615.
9) Precorrin 8X <=> Hydrogenobyrinate (R05177, EC 5.4.99.61). Catalysed by precorrin-8X/cobalt-precorrin-8 methylmutase: EWR22_12640.
10) Hydrogenobyrinate <=> Hydrogenobyrinate a,c diamide. Hydrogenobyrinate + 2 L-Glutamine + 2 ATP + 2 H2O <=> Hydrogenobyrinate a,c diamide + 2 Orthophosphate + 2 L-Glutamate + 2 ADP (R05224, EC 6.3.5.9). Catalysed by cobyrinic acid a,c-diamide synthase: EWR22_10525.
11) Hydrogenobyrinate a,c diamide <=> Cob(II)yrinate a,c diamide. Hydrogenobyrinate a,c diamide + Cobalt ion + ATP + H2O <=> Cob(II)yrinate a,c diamide + Orthophosphate + ADP + H+ (R05227, EC 6.6.1.2). Catalysed by cobaltochelatase CobN: cobN (EWR22_12680).

Heme biosynthesis, plants and bacteria, glutamate => heme (module M00121, partly present):
1) L-Glutamate <=> L-Glutamyl-tRNA(Glu). tRNA(Glu) + L-Glutamate + ATP <=> L-Glutamyl-tRNA(Glu) + Diphosphate + AMP (R05578, EC 6.1.1.17). Catalysed by glutamyl-tRNA synthetase: EWR22_09735, EWR22_26675.
2) L-Glutamyl-tRNA(Glu) <=> (S)-4-Amino-5-oxopentanoate. Reaction R04109 (EWR22_03555), as in step 1 of module M00926.
3) (S)-4-Amino-5-oxopentanoate <=> 5-Aminolevulinate. Reaction R02272 (EWR22_03625), as in step 2 of module M00926.
4) 5-Aminolevulinate <=> Porphobilinogen. Reaction R00036 (hemB), as in step 3 of module M00926.
5) Porphobilinogen <=> Hydroxymethylbilane. Reaction R00084 (EWR22_03560), as in step 4 of module M00926.
6) Hydroxymethylbilane <=> Uroporphyrinogen III. Reaction R03165 (EWR22_01410, EWR22_03565), as in step 5 of module M00926.
7) Uroporphyrinogen III <=> Coproporphyrinogen III. Reaction R03197 (hemE), as in step 6 of module M00926.
8) Coproporphyrinogen III <=> Protoporphyrinogen IX. Reaction R03220 or R06895. No gene is listed for this step.
9) Protoporphyrinogen IX <=> Protoporphyrin. Protoporphyrinogen IX + 3 Oxygen <=> Protoporphyrin + 3 Hydrogen peroxide (R03222, EC 1.3.3.4). Catalysed by protoporphyrinogen/coproporphyrinogen III oxidase: EWR22_11255.
10) Protoporphyrin <=> Heme. Protoporphyrin + Fe2+ <=> Heme + 2 H+ (R00310, EC 4.98.1.1). Catalysed by protoporphyrin/coproporphyrin ferrochelatase: EWR22_12490.

Catechol meta-cleavage, catechol => acetyl-CoA / 4-methylcatechol => propanoyl-CoA (module M00569, partly present):
1) Catechol <=> 2-Hydroxymuconate semialdehyde. Reaction R00816. No gene is listed for this step.
2) 2-Hydroxymuconate semialdehyde <=> 2-Hydroxymuconate. 2-Hydroxymuconate semialdehyde + NAD+ + H2O <=> 2-Hydroxymuconate + NADH + H+ (R02762, EC 1.2.1.85). Catalysed by aminomuconate-semialdehyde/2-hydroxymuconate-6-semialdehyde dehydrogenase: EWR22_21580.
3) 2-Hydroxymuconate <=> gamma-Oxalocrotonate (R03966, EC 5.3.2.6). Catalysed by 4-oxalocrotonate tautomerase: EWR22_21585.
4) gamma-Oxalocrotonate <=> 2-Hydroxy-2,4-pentadienoate. gamma-Oxalocrotonate <=> 2-Hydroxy-2,4-pentadienoate + CO2 (R02602, EC 4.1.1.77). Catalysed by 2-oxo-3-hexenedioate decarboxylase: EWR22_21590.
5) 2-Hydroxy-2,4-pentadienoate <=> 4-Hydroxy-2-oxopentanoate. Reaction R02601 (EWR22_21595, EWR22_25200), as in step 7 of module M00545.
6) 4-Hydroxy-2-oxopentanoate <=> Pyruvate + Acetaldehyde. Reaction R00750 (dmpG), as in step 8 of module M00545.
7) Acetaldehyde <=> Acetyl-CoA. Reaction R00228 (EWR22_21670, EWR22_25195), as in step 9 of module M00545.
8) New starting compound: 4-Methylcatechol <=> 2-Hydroxy-5-methyl-cis,cis-muconic semialdehyde. Reaction R05295. No gene is listed for this step.
9) 2-Hydroxy-5-methyl-cis,cis-muconic semialdehyde <=> 2-Hydroxy-5-methyl-cis,cis-muconate. 2-Hydroxy-5-methyl-cis,cis-muconic semialdehyde + NAD+ + H2O <=> 2-Hydroxy-5-methyl-cis,cis-muconate + NADH + H+ (R05353, EC 1.2.1.85). Catalysed by aminomuconate-semialdehyde/2-hydroxymuconate-6-semialdehyde dehydrogenase: EWR22_21580.
10) 2-Hydroxy-5-methyl-cis,cis-muconate <=> 2-Oxo-5-methyl-cis-muconate (R05389, EC 5.3.2.6). Catalysed by 4-oxalocrotonate tautomerase: EWR22_21585.
11) 2-Oxo-5-methyl-cis-muconate <=> 2-Hydroxy-cis-hex-2,4-dienoate. 2-Oxo-5-methyl-cis-muconate <=> 2-Hydroxy-cis-hex-2,4-dienoate + CO2 (R05374, EC 4.1.1.77). Catalysed by 2-oxo-3-hexenedioate decarboxylase: EWR22_21590.
12) 2-Hydroxy-cis-hex-2,4-dienoate <=> 4-Hydroxy-2-oxohexanoic acid. Reaction R05864. No gene is listed for this step.
13) 4-Hydroxy-2-oxohexanoic acid <=> Pyruvate + Propanal. Reaction R05298. No gene is listed for this step.
14) Propanal <=> Propanoyl-CoA. Reaction R09097. No gene is listed for this step.

Riboflavin biosynthesis, plants and bacteria, GTP => riboflavin/FMN/FAD (module M00125, partly present):
1) GTP <=> 2,5-Diamino-6-(5-phospho-D-ribosylamino)pyrimidin-4(3H)-one. GTP + 4 H2O <=> Formate + 2,5-Diamino-6-(5-phospho-D-ribosylamino)pyrimidin-4(3H)-one + 2 Orthophosphate (R00425, EC 3.5.4.25). Catalysed by 3,4-dihydroxy 2-butanone 4-phosphate synthase / GTP cyclohydrolase II: EWR22_12170.
2) 2,5-Diamino-6-(5-phospho-D-ribosylamino)pyrimidin-4(3H)-one <=> 5-Amino-6-(5'-phosphoribosylamino)uracil. 2,5-Diamino-6-(5-phospho-D-ribosylamino)pyrimidin-4(3H)-one + H2O <=> 5-Amino-6-(5'-phosphoribosylamino)uracil + Ammonia (R03459, EC 3.5.4.26). Catalysed by diaminohydroxyphosphoribosylaminopyrimidine deaminase / 5-amino-6-(5-phosphoribosylamino)uracil reductase: ribD (EWR22_12150).
3) 5-Amino-6-(5'-phosphoribosylamino)uracil <=> 5-Amino-6-(5'-phospho-D-ribitylamino)uracil. 5-Amino-6-(5'-phospho-D-ribitylamino)uracil + NADP+ <=> 5-Amino-6-(5'-phosphoribosylamino)uracil + NADPH + H+ (R03458, EC 1.1.1.193). Catalysed by diaminohydroxyphosphoribosylaminopyrimidine deaminase / 5-amino-6-(5-phosphoribosylamino)uracil reductase: ribD.
4) 5-Amino-6-(5'-phospho-D-ribitylamino)uracil <=> 5-Amino-6-(1-D-ribitylamino)uracil. Reaction R07280. No gene is listed for this step.
5) New starting compound: D-Ribulose 5-phosphate <=> L-3,4-Dihydroxybutan-2-one 4-phosphate. D-Ribulose 5-phosphate <=> L-3,4-Dihydroxybutan-2-one 4-phosphate + Formate (R07281, EC 4.1.99.12). Catalysed by 3,4-dihydroxy 2-butanone 4-phosphate synthase / GTP cyclohydrolase II: EWR22_12170.
6) 5-Amino-6-(1-D-ribitylamino)uracil + L-3,4-Dihydroxybutan-2-one 4-phosphate <=> 6,7-Dimethyl-8-(D-ribityl)lumazine. 5-Amino-6-(1-D-ribitylamino)uracil + L-3,4-Dihydroxybutan-2-one 4-phosphate <=> 6,7-Dimethyl-8-(D-ribityl)lumazine + 2 H2O + Orthophosphate (R04457, EC 2.5.1.78). Catalysed by 6,7-dimethyl-8-ribityllumazine synthase: EWR22_12175.
7) 6,7-Dimethyl-8-(D-ribityl)lumazine <=> Riboflavin. 2 6,7-Dimethyl-8-(D-ribityl)lumazine <=> Riboflavin + 5-Amino-6-(1-D-ribitylamino)uracil (R00066, EC 2.5.1.9). Catalysed by riboflavin synthase: EWR22_12165.
8) Riboflavin <=> FMN. ATP + Riboflavin <=> ADP + FMN (R00549, EC 2.7.1.26). Catalysed by riboflavin kinase / FMN adenylyltransferase: EWR22_10650.
9) FMN <=> FAD. ATP + FMN <=> Diphosphate + FAD (R00161, EC 2.7.7.2). Catalysed by riboflavin kinase / FMN adenylyltransferase: EWR22_10650.

Leucine degradation, leucine => acetoacetate + acetyl-CoA (module M00036, partly present):
1) L-Leucine <=> 4-Methyl-2-oxopentanoate. L-Leucine + 2-Oxoglutarate <=> 4-Methyl-2-oxopentanoate + L-Glutamate (R01090, EC 2.6.1.42). Catalysed by branched-chain amino acid aminotransferase: EWR22_17115.
2) 4-Methyl-2-oxopentanoate + Enzyme N6-(lipoyl)lysine => [Dihydrolipoyllysine-residue (2-methylpropanoyl)transferase] S-(3-methylbutanoyl)dihydrolipoyllysine. 4-Methyl-2-oxopentanoate + Thiamin diphosphate <=> 3-Methyl-1-hydroxybutyl-ThPP + CO2 (R07601, EC 1.2.4.4). Catalysed by 2-oxoisovalerate dehydrogenase E1 component subunit alpha: pdhA (EWR22_18715); 2-oxoisovalerate dehydrogenase E1 component subunit beta: EWR22_18710; 2-oxoisovalerate dehydrogenase E1 component: EWR22_10035. Then: 3-Methyl-1-hydroxybutyl-ThPP + Enzyme N6-(lipoyl)lysine <=> [Dihydrolipoyllysine-residue (2-methylpropanoyl)transferase] S-(3-methylbutanoyl)dihydrolipoyllysine + Thiamin diphosphate (R07602, EC 1.2.4.4). Catalysed by 2-oxoisovalerate dehydrogenase E1 component subunit alpha: pdhA; 2-oxoisovalerate dehydrogenase E1 component subunit beta: EWR22_18710; 2-oxoisovalerate dehydrogenase E1 component: EWR22_10035.
3) [Dihydrolipoyllysine-residue (2-methylpropanoyl)transferase] S-(3-methylbutanoyl)dihydrolipoyllysine <=> 3-Methylbutanoyl-CoA + Enzyme N6-(dihydrolipoyl)lysine. 3-Methylbutanoyl-CoA + Enzyme N6-(dihydrolipoyl)lysine <=> CoA + [Dihydrolipoyllysine-residue (2-methylpropanoyl)transferase] S-(3-methylbutanoyl)dihydrolipoyllysine (R04097, EC 2.3.1.168). Catalysed by 2-oxoisovalerate dehydrogenase E2 component (dihydrolipoyl transacylase): EWR22_18705.
4) Enzyme N6-(dihydrolipoyl)lysine <=> Enzyme N6-(lipoyl)lysine. Reaction R07618 (lpdA), as in step 6 of module M00009.
5) From the product of step 3: 3-Methylbutanoyl-CoA <=> 3-Methylcrotonyl-CoA. 3-Methylbutanoyl-CoA + FAD <=> 3-Methylcrotonyl-CoA + FADH2 (R04095, EC 1.3.8.7). Catalysed by acyl-CoA dehydrogenase: EWR22_00590, EWR22_01160, EWR22_08065, EWR22_08155, EWR22_09640, EWR22_12800, EWR22_19255, EWR22_19280, EWR22_19300, EWR22_20935, EWR22_21325, EWR22_23270, EWR22_27530.
